L-arginine biosynthesis I (via L-ornithine) in an organism or community that the file does not name
Subsystem of GCA_000018045.1 (dienerlab/2026_strain_course), a genome-scale metabolic model of an organism or community that the file does not name. It holds 11 reactions and 13 genes.

- H2O + 2 ATP + L-Glutamine + H2CO3 → Phosphate + 2 H+ + 2 ADP + L-Glutamate + Carbamoylphosphate in the cytosol. hydrogen-carbonate:L-glutamine amido-ligase (ADP-forming, carbamate-phosphorylating) (EC 6.3.5.5), encoded by CP000822_1_2789 and CP000822_1_2790. KEGG R00575; MetaNetX MNXR96485.
- L-Glutamate + Acetyl-CoA → H+ + CoA + N-Acetyl-L-glutamate in the cytosol. Acetyl-CoA:L-glutamate N-acetyltransferase (EC 2.3.1.1), encoded by CP000822_1_2520 or CP000822_1_3481. KEGG R00259; MetaNetX MNXR95259.
- ATP + N-Acetyl-L-glutamate ⇌ ADP + n-acetylglutamyl-phosphate in the cytosol. ATP:N-acetyl-L-glutamate 5-phosphotransferase (EC 2.7.2.8), encoded by CP000822_1_2521. KEGG R02649; MetaNetX MNXR95256.
- Phosphate + NADP + 2-Acetamido-5-oxopentanoate ⇌ H+ + NADPH + n-acetylglutamyl-phosphate in the cytosol. N-acetyl-L-glutamate-5-semialdehyde:NADP+ 5-oxidoreductase (phosphrylating) (EC 1.2.1.38), encoded by CP000822_1_2522. KEGG R03443; MetaNetX MNXR95530.
- 2-Oxoglutarate + N-Acetylornithine ⇌ L-Glutamate + 2-Acetamido-5-oxopentanoate in the cytosol. N2-Acetyl-L-ornithine:2-oxoglutarate aminotransferase (EC 2.6.1.11), encoded by CP000822_1_1476 or CP000822_1_3339 or CP000822_1_3968. KEGG R02283; MetaNetX MNXR95388.
- Carbamoylphosphate + Ornithine → Phosphate + H+ + Citrulline in the cytosol. Carbamoyl-phosphate:L-ornithine carbamoyltransferase (EC 2.1.3.3), encoded by CP000822_1_2958 or CP000822_1_2962. KEGG R01398; MetaNetX MNXR102137.
- ATP + L-Aspartate + Citrulline → PPi + 2 H+ + AMP + L-Argininosuccinate in the cytosol. L-Citrulline:L-aspartate ligase (AMP-forming) (EC 6.3.4.5), encoded by CP000822_1_3799. MetaNetX MNXR95949.
- L-Argininosuccinate ⇌ Fumarate + L-Arginine in the cytosol. 2-(Nomega-L-arginino)succinate arginine-lyase (fumarate-forming) (EC 4.3.2.1), encoded by CP000822_1_2520. MetaNetX MNXR95948.
- H2O + N-Acetyl-L-citrulline ⇌ Acetate + Citrulline in the cytosol. N-acetyl-L-citrulline amidohydrolase (EC 3.5.1.16), encoded by CP000822_1_2523.
- H2O + N-Acetylornithine ⇌ Acetate + Ornithine in the cytosol. N2-Acetyl-L-ornithine amidohydrolase (EC 3.5.1.16), encoded by CP000822_1_2523. KEGG R00669; MetaNetX MNXR95377.
- NH3 + 2 ATP + H2CO3 → Phosphate + 2 H+ + 2 ADP + Carbamoylphosphate in the cytosol. rxn07456 (EC 6.3.5.5), encoded by CP000822_1_2789 and CP000822_1_2790. KEGG R07641; MetaNetX MNXR96486.

Genes: CP000822_1_2520, CP000822_1_3481, CP000822_1_2789, CP000822_1_2790, CP000822_1_2523, CP000822_1_2958, CP000822_1_2962, CP000822_1_3799, CP000822_1_1476, CP000822_1_3339, CP000822_1_3968, CP000822_1_2521, CP000822_1_2522